One subsystem of recon3d_qflux_pre190612 (kemplab/FBA-pipeline), a genome-scale metabolic model of Homo sapiens: 1146 reactions and 94 genes (part 2 of 8).

- L-Carnitine + 4,8 Dimethylnonanoyl Coenzyme A <=> CoA + 4,8-Dimethylnonanoyl Carnitine in the cytosol. Dmnoncoacrncpt1 (EC 1.5.99.2), no gene assigned.
- 4,8-Dimethylnonanoyl Carnitine [cytosol] <=> 4,8-Dimethylnonanoyl Carnitine [mitochondrion]. 4, 8 Dimethylnonanoyl Carnitine Transport, Mitochondrial (EC 2.3.1.21), no gene assigned.
- L-Carnitine + (8Z,11Z,14Z,17Z)-Eicosatetraenoyl Coenzyme A <=> CoA + 8Z,11Z,14Z,17Z-Eicosatetraenoylcarnitine in the cytosol. Carnitine O-Palmitoyltransferase (EC 2.3.1.21), encoded by (CPT1C) or (CPT1A) or (CPT1B).
- 8Z,11Z,14Z,17Z-Eicosatetraenoylcarnitine [cytosol] <=> 8Z,11Z,14Z,17Z-Eicosatetraenoylcarnitine [mitochondrion]. Transport of 8Z,11Z,14Z,17Z-Eicosatetraenoylcarnitine, Mitochondrial, encoded by SLC25A20.
- L-Carnitine + (2E)-Octadecenoyl Coenzyme A <=> CoA + Elaidic carnitine in the cytosol. Carnitine O-Palmitoyltransferase (EC 2.3.1.21), encoded by (CPT1C) or (CPT1A) or (CPT1B).
- Elaidic carnitine [cytosol] <=> Elaidic carnitine [mitochondrion]. Transport of (9E)-Octadecenoylcarnitine, Mitochondrial (EC 2.3.1.21), encoded by SLC25A20.
- L-Carnitine + 9E-Octadecenoic Acid <=> CoA + Elaidic carnitine in the cytosol. Carnitine O-Palmitoyltransferase (EC 2.3.1.21), encoded by (CPT1C) or (CPT1A) or (CPT1B).
- L-Carnitine + Hexacosanoyl Coenzyme A <=> CoA + Hexacosanoylcarnitine in the cytosol. Carnitine O-Palmitoyltransferase (EC 2.3.1.21), encoded by (CPT1C) or (CPT1A) or (CPT1B).
- Hexacosanoylcarnitine [cytosol] <=> Hexacosanoylcarnitine [mitochondrion]. Transport into the Mitochondria (Carnitine), encoded by SLC25A20.
- L-Carnitine + Heptadecanoyl Coenzyme A <=> CoA + Heptadecanoylcarnitine in the cytosol. Carnitine Fatty-Acyl Transferase (EC 2.3.1.21), encoded by (CPT1C) or (CPT1A) or (CPT1B).
- Heptadecanoylcarnitine [cytosol] <=> Heptadecanoylcarnitine [mitochondrion]. Heptadecanoate Transport into the Mitochondria (EC 1.1.1.88), encoded by SLC25A20.
- L-Carnitine + Tetracosanoyl Coenzyme A <=> CoA + Tetracosanoylcarnitine in the cytosol. Carnitine O-Palmitoyltransferase (EC 2.3.1.21), encoded by (CPT1C) or (CPT1A) or (CPT1B).
- Tetracosanoylcarnitine [cytosol] <=> Tetracosanoylcarnitine [mitochondrion]. Transport into the Mitochondria (Carnitine), encoded by SLC25A20.
- L-Carnitine + (6Z,9Z)-Octadecadienoyl Coenzyme A <=> CoA + 6Z,9Z-Octadecadienoylcarnitine in the cytosol. Carnitine O-Palmitoyltransferase (EC 2.3.1.21), encoded by (CPT1C) or (CPT1A) or (CPT1B).
- 6Z,9Z-Octadecadienoylcarnitine [cytosol] <=> 6Z,9Z-Octadecadienoylcarnitine [mitochondrion]. Transport into the Mitochondria (Carnitine) (EC 4.4.1.5), encoded by SLC25A20.
- L-Carnitine + Linoleic Coenzyme A <=> CoA + Linoleyl Carnitine in the cytosol. Carnitine O-Palmitoyltransferase (EC 2.3.1.21), encoded by (CPT1C) or (CPT1A) or (CPT1B).
- Linoleyl Carnitine [cytosol] <=> Linoleyl Carnitine [mitochondrion]. Transport into the Mitochondria (Carnitine), encoded by SLC25A20.
- CoA + Linoleyl Carnitine <=> L-Carnitine + Linoleic Coenzyme A in the cytosol. Carnitine Transferase, no gene assigned. taken from RBC model
- L-Carnitine + Alpha-Linolenoyl Coenzyme A <=> CoA + Alpha-Linolenyl Carnitine in the cytosol. Carnitine O-Palmitoyltransferase (EC 2.3.1.21), encoded by (CPT1C) or (CPT1A) or (CPT1B).
- Alpha-Linolenyl Carnitine [cytosol] <=> Alpha-Linolenyl Carnitine [mitochondrion]. Transport into the Mitochondria (Carnitine), encoded by SLC25A20.
- L-Carnitine + Gamma-Linolenoyl Coenzyme A <=> CoA + Gamma-Linolenoylcarnitine in the cytosol. Carnitine O-Palmitoyltransferase (EC 2.3.1.21), encoded by (CPT1C) or (CPT1A) or (CPT1B).
- Gamma-Linolenoylcarnitine [cytosol] <=> Gamma-Linolenoylcarnitine [mitochondrion]. Transport into the Mitochondria (Carnitine), encoded by SLC25A20.
- L-Carnitine + Cis-15-Tetracosenoyl Coenzyme A <=> CoA + 15Z-Tetracosenoylcarnitine in the cytosol. Carnitine O-Palmitoyltransferase (EC 2.3.1.21), encoded by (CPT1C) or (CPT1A) or (CPT1B).
- 15Z-Tetracosenoylcarnitine [cytosol] <=> 15Z-Tetracosenoylcarnitine [mitochondrion]. Transport into the Mitochondria (Carnitine) (EC 1.14.13.39), encoded by SLC25A20.
- L-Carnitine + Pentadecanoyl Coenzyme A <=> CoA + Pentadecanoylcarnitine in the cytosol. Carnitine Fatty-Acyl Transferase (EC 2.3.1.21), encoded by (CPT1C) or (CPT1A) or (CPT1B).
- Pentadecanoylcarnitine [cytosol] <=> Pentadecanoylcarnitine [mitochondrion]. Pentadecanoate Transport into the Mitochondria (EC 4.2.1.17), encoded by SLC25A20.
- L-Carnitine + R Total 2 Coenzyme A <=> CoA + R Total 2 Carnitine in the cytosol. Carnitine Fatty-Acyl Transferase (EC 2.3.1.21), encoded by (CPT1C) or (CPT1A) or (CPT1B).
- R Total 2 Carnitine [cytosol] <=> R Total 2 Carnitine [mitochondrion]. R Group Transport into the Mitochondria (EC 1.7.14.1), encoded by SLC25A20.
- L-Carnitine + R Total 3 Coenzyme A <=> CoA + R Total 3 Carnitine in the cytosol. Carnitine Fatty-Acyl Transferase (EC 2.3.1.21), encoded by (CPT1C) or (CPT1A) or (CPT1B).
- R Total 3 Carnitine [cytosol] <=> R Total 3 Carnitine [mitochondrion]. R Group Transport into the Mitochondria (EC 5.3.1.6), encoded by SLC25A20.
- L-Carnitine + R Total Coenzyme A <=> CoA + R Total Carnitine in the cytosol. Carnitine Fatty-Acyl Transferase (EC 2.3.1.21), encoded by (CPT1C) or (CPT1A) or (CPT1B).
- R Total Carnitine [cytosol] <=> R Total Carnitine [mitochondrion]. R Group Transport into the Mitochondria, encoded by SLC25A20.
- L-Carnitine + Stearidonoyl Coenzyme A <=> CoA + 6Z,9Z,12Z,15Z-Octadecatetraenoylcarnitine in the cytosol. Carnitine O-Palmitoyltransferase (EC 2.3.1.21), encoded by (CPT1C) or (CPT1A) or (CPT1B).
- 6Z,9Z,12Z,15Z-Octadecatetraenoylcarnitine [cytosol] <=> 6Z,9Z,12Z,15Z-Octadecatetraenoylcarnitine [mitochondrion]. Transport into the Mitochondria (Carnitine) (EC 2.4.99.7), encoded by SLC25A20.
- L-Carnitine + (9Z,12Z,15Z,18Z,21Z)-Tetracosapentaenoyl Coenzyme A <=> CoA + 9Z,12Z,15Z,18Z,21Z-Tetracosapentaenoylcarnitine in the cytosol. Carnitine O-Palmitoyltransferase (EC 2.3.1.21), encoded by (CPT1C) or (CPT1A) or (CPT1B).
- 9Z,12Z,15Z,18Z,21Z-Tetracosapentaenoylcarnitine [cytosol] <=> 9Z,12Z,15Z,18Z,21Z-Tetracosapentaenoylcarnitine [mitochondrion]. Transport into the Mitochondria (Carnitine), encoded by SLC25A20.
- L-Carnitine + Tetracosa-6,9,12,15,18-All-Cis-Pentaenoyl Coenzyme A <=> CoA + 6Z,9Z,12Z,15Z,18Z-Tetracosapentaenoylcarnitine in the cytosol. Carnitine O-Palmitoyltransferase (EC 2.3.1.21), encoded by (CPT1C) or (CPT1A) or (CPT1B).
- 6Z,9Z,12Z,15Z,18Z-Tetracosapentaenoylcarnitine [cytosol] <=> 6Z,9Z,12Z,15Z,18Z-Tetracosapentaenoylcarnitine [mitochondrion]. Transport into the Mitochondria (Carnitine) (EC 3.6.1.15), encoded by SLC25A20.
- L-Carnitine + (9Z,12Z,15Z,18Z)-Tetracosatetraenoyl Coenzyme A <=> CoA + 9Z,12Z,15Z,18Z-Tetracosatetraenoylcarnitine in the cytosol. Carnitine O-Palmitoyltransferase (EC 2.3.1.21), encoded by (CPT1C) or (CPT1A) or (CPT1B).
- 9Z,12Z,15Z,18Z-Tetracosatetraenoylcarnitine [cytosol] <=> 9Z,12Z,15Z,18Z-Tetracosatetraenoylcarnitine [mitochondrion]. Transport into the Mitochondria (Carnitine), encoded by SLC25A20.
- L-Carnitine + Eicosa-5,8,11,14,17-All-Cis-Pentaenoyl Coenzyme A <=> CoA + 5Z,8Z,11Z,14Z,17Z-Eicosapentaenoylcarnitine in the cytosol. Carnitine O-Palmitoyltransferase (EC 2.3.1.21), encoded by (CPT1C) or (CPT1A) or (CPT1B).
- 5Z,8Z,11Z,14Z,17Z-Eicosapentaenoylcarnitine [cytosol] <=> 5Z,8Z,11Z,14Z,17Z-Eicosapentaenoylcarnitine [mitochondrion]. Transport into the Mitochondria (Carnitine) (EC 1.11.1.7), encoded by SLC25A20.
- H+ + L-Carnitine + Malonyl Coenzyme A <=> CoA + Malonyl-Carnitin in the cytosol. Palmitoyl Coenzyme A:L-Carnitine O-Palmitoyltransferase (EC 2.3.1.21), encoded by (CPT1A) and (CPT2).
- L-Carnitine + Decanoyl Coenzyme A (N-C10:0 Coenzyme A) <=> CoA + Decanoyl Carnitine in the cytosol. Production of Decanoylcarnitine, encoded by (CPT1C) or (CPT1A) or (CPT1B).
- Decanoyl Carnitine [cytosol] => Decanoyl Carnitine [extracellular space]. Transport of Decanoyl Carnitine into Extra Cellular Space, no gene assigned. elevated in MCAD
- L-Carnitine + Decenoyl Coenzyme A <=> CoA + Decenoyl Carnitine in the cytosol. Production of Decenoylcarnitine, encoded by (CPT1C) or (CPT1A) or (CPT1B).
- Decenoyl Carnitine [cytosol] => Decenoyl Carnitine [extracellular space]. Transport of Decenoyl Carnitine into Extra Cellular Space, no gene assigned. elevated in MCAD
- L-Carnitine + Decadienoyl Coenzyme A <=> CoA + Decadienoyl Carnitine in the cytosol. Production of Decadienoylcarnitine, encoded by (CPT1C) or (CPT1A) or (CPT1B).
- Decadienoyl Carnitine [cytosol] => Decadienoyl Carnitine [extracellular space]. Transport of Decadienoyl Carnitine into the Extra Cellular Space, no gene assigned. blood levels measured for evaluating carnitine nutritional status and  fatty acid and organic acid disorders
- L-Carnitine + Sebacoyl Coenzyme A <=> CoA + Sebacoyl Carnitine in the cytosol. Production of Sebacoylcarnitine, encoded by (CPT1C) or (CPT1A) or (CPT1B).
- Sebacoyl Carnitine [peroxisome] <=> Sebacoyl Carnitine [cytosol]. Transport of Sebacoyl Carnitine into Cytosol, encoded by SLC25A20. acyl carnitines transported by CACT.
- Sebacoyl Carnitine [cytosol] => Sebacoyl Carnitine [extracellular space]. Transport of Sebacoyl Carnitine into Extra Cellular Space, no gene assigned. elevated levels in urine in case of dicarboxylic aciduria
- L-Carnitine + (S)-3-Hydroxydecanoyl Coenzyme A <=> CoA + 3-Hydroxydecanoylcarnitine in the cytosol. Production of 3-Ohdecanoylcarnitinec, encoded by (CPT1C) or (CPT1A) or (CPT1B).
- 3-Hydroxydecanoylcarnitine [cytosol] => 3-Hydroxydecanoylcarnitine [extracellular space]. Transport of 3-Hydroxydecanoyl Carnitine into Extra Cellular Space, no gene assigned. increased amounts in MCKAT and SCAD.
- L-Carnitine + Lauroyl Coenzyme A <=> CoA + Lauroyl Carnitine in the cytosol. Production of Dodecanoylcarnitine, encoded by (CPT1C) or (CPT1A) or (CPT1B).
- Lauroyl Carnitine [cytosol] => Lauroyl Carnitine [extracellular space]. Transport of Lauroyl Carnitine into Extra Cellular Space, no gene assigned. biomarker for VLCAD is C14:1/C12 ratio in blood. Mitochondrial origin has been assumed. Abnormal concentration in multiple acyl coa dehydrogenase deficiency, carnitine uptake defect and glutaric aciduria-2.
- L-Carnitine + Trans-Dodec-2-Enoyl Coenzyme A <=> CoA + Dodecenoyl Carnitine in the cytosol. Production of Dodecenoylcarnitine, encoded by (CPT1C) or (CPT1A) or (CPT1B).
- Dodecenoyl Carnitine [cytosol] => Dodecenoyl Carnitine [extracellular space]. Transport of Dodecenoyl Carnitine into Extra Cellular Space, no gene assigned. abnormal in carnitine uptake defect.
- L-Carnitine + (S)-3-Hydroxydodecanoyl Coenzyme A <=> CoA + 3-Hydroxydodecanoylcarnitine in the cytosol. Production of 3-Ohdodecanoylcarnitinec, encoded by (CPT1C) or (CPT1A) or (CPT1B).
- 3-Hydroxydodecanoylcarnitine [cytosol] => 3-Hydroxydodecanoylcarnitine [extracellular space]. Transport of 3-Hydroxydodecanoyl Carnitine into Extra Cellular Space, no gene assigned. increased amounts of C12OH in mouse brain in LCHAD.
- L-Carnitine + Myristoyl Coenzyme A <=> CoA + Tetradecenoylcarnitine(5) in the cytosol. Production of Myristoylcarnitine, encoded by (CPT1C) or (CPT1A) or (CPT1B).
- Tetradecenoylcarnitine(5) [cytosol] <=> Tetradecenoylcarnitine(5) [mitochondrion]. Transport into the Mitochondria (Carnitine) (EC 2.7.1.28), encoded by SLC25A20.
- Tetradecenoylcarnitine(5) [cytosol] => Tetradecenoylcarnitine(5) [extracellular space]. Transport of Myristoyl Carnitine into Extra Cellular Space, no gene assigned. elevated in VLCAD
- 2 H+ + L-Carnitine + 9E-Tetradecenoyl Coenzyme A <=> CoA + Tetradecenoylcarnitine(5) in the cytosol. Carnitine O-Palmitoyltransferase (EC 2.3.1.21), encoded by (CPT1C) or (CPT1A) or (CPT1B).
- L-Carnitine + Tetradecenoyl Coenzyme A <=> CoA + Tetradecenoyl Carnitine in the cytosol. Production of Tetradecenoylcarnitine, encoded by (CPT1C) or (CPT1A) or (CPT1B).
- Tetradecenoyl Carnitine [cytosol] => Tetradecenoyl Carnitine [extracellular space]. Transport of Tetradecenoyl Carnitine into Extra Cellular Space, no gene assigned. elevated in VLCAD
- L-Carnitine + 3-Hydroxy Tetradecenoyl-7 Coenzyme A <=> CoA + 3-Hydroxy Tetradecenoyl-7-Carnitine in the cytosol. Production of 3-Hydroxytetradecenoyl Carnitine, encoded by (CPT1C) or (CPT1A) or (CPT1B).
- 3-Hydroxy Tetradecenoyl-7-Carnitine [cytosol] => 3-Hydroxy Tetradecenoyl-7-Carnitine [extracellular space]. Excretion of 3-Hydroxy Tetradecenoyl-7-Carnitine, no gene assigned.
- L-Carnitine + Tetradecadienoyl Coenzyme A <=> CoA + Tetradecadienoyl Carnitine in the cytosol. Production of Tetradecadienoylcarnitine, encoded by (CPT1C) or (CPT1A) or (CPT1B).
- Tetradecadienoyl Carnitine [cytosol] => Tetradecadienoyl Carnitine [extracellular space]. Transport of Tetradecadienoyl Carnitine into Extra Cellular Space, no gene assigned. elevated in VLCAD
- L-Carnitine + 3-Hydroxy Trans5,8Tetradecadienoyl Coenzyme A <=> CoA + 3-Hydroxy Trans5,8Tetradecadienoyl Carnitine in the cytosol. Production of 3-Hydroxytetradeca Dienoyl Carnitine, encoded by (CPT1C) or (CPT1A) or (CPT1B).
- 3-Hydroxy Trans5,8Tetradecadienoyl Carnitine [cytosol] => 3-Hydroxy Trans5,8Tetradecadienoyl Carnitine [extracellular space]. Excretion of 3-Hydroxy Trans5,8Tetradecadienoyl Carnitine, no gene assigned.
- L-Carnitine + (S)-3-Hydroxytetradecanoyl Coenzyme A <=> CoA + 3-Hydroxy-Tetradecanoyl Carnitine in the cytosol. Production of 3-Hydroxytetradecanoylcarnitine, encoded by (CPT1C) or (CPT1A) or (CPT1B). molecular genetics and metabolism,Volume 85, Issue 2, June 2005, Pages 108-114
- 3-Hydroxy-Tetradecanoyl Carnitine [cytosol] => 3-Hydroxy-Tetradecanoyl Carnitine [extracellular space]. Transport of 3-Hydroxy-Tetradecanoyl Carnitine into Extra Cellular Space, no gene assigned. abnormal increased pattern in LCHAD.
- L-Carnitine + 3-Hydroxyhexadecenoyl Coenzyme A <=> CoA + 3-Hydroxyhexadecenoylcarnitine in the cytosol. Production of 3-Hydroxyhexadecenoylcarnitine, encoded by (CPT1C) or (CPT1A) or (CPT1B).
- 3-Hydroxyhexadecenoylcarnitine [cytosol] => 3-Hydroxyhexadecenoylcarnitine [extracellular space]. Transport of 3-Hydroxyhexadecenoyl Carnitine into Extra Cellular Space, no gene assigned. elevated C16:1OH in LCHAD and TFP deficiency
- L-Carnitine + 3-Hydroxy Trans7,10-Hexadecadienoyl Coenzyme A <=> CoA + 3-Hydroxy Trans7,10-Hexadecadienoyl Carnitine in the cytosol. Production of 3-Hydroxy Hexadecadienoyl Carnitine, encoded by (CPT1C) or (CPT1A) or (CPT1B).
- 3-Hydroxy Trans7,10-Hexadecadienoyl Carnitine [cytosol] => 3-Hydroxy Trans7,10-Hexadecadienoyl Carnitine [extracellular space]. Excretion of 3-Hydroxy Trans7,10-Hexadecadienoyl Carnitine, no gene assigned.
- L-Carnitine + Hexadecanedioyl Coenzyme A <=> CoA + Hexadecanedioic Acid Mono-L-Carnitine Ester in the cytosol. Production of Hexadecanedioylcarnitine, encoded by (CPT1C) or (CPT1A) or (CPT1B).
- Hexadecanedioic Acid Mono-L-Carnitine Ester [cytosol] => Hexadecanedioic Acid Mono-L-Carnitine Ester [extracellular space]. Transport of Hexadecanedioic Acid Mono-L-Carnitine Ester into Extra Cellular Space, no gene assigned. elevated in reyes syndrome
- L-Carnitine + 3-Hydroxyhexadecanoyl Coenzyme A <=> CoA + 3-Hydroxyhexadecanoylcarnitine in the cytosol. Production of 3-Hydroxyhexadecanoylcarnitinec, encoded by (CPT1C) or (CPT1A) or (CPT1B).
- 3-Hydroxyhexadecanoylcarnitine [cytosol] => 3-Hydroxyhexadecanoylcarnitine [extracellular space]. Transport of 3-Hydroxyhexadecanoyl Carnitine into Extra Cellular Space, no gene assigned. elevated C16OH in LCHAD and TFP deficiency
- L-Carnitine + 3-Hydroxyoctadecenoyl Coenzyme A <=> CoA + 3-Hydroxy-Octadecenoyl Carnitine in the cytosol. Production of 3-Hydroxyoctadecenoylcarnitinec, encoded by (CPT1C) or (CPT1A) or (CPT1B).
- 3-Hydroxy-Octadecenoyl Carnitine [cytosol] => 3-Hydroxy-Octadecenoyl Carnitine [extracellular space]. Transport of 3-Hydroxy-Octadecenoyl Carnitine into Extra Cellular Space, no gene assigned. elevated in LCHAD and TFP deficiency.
- L-Carnitine + 3-Hydroxyoctadecadienoyl Coenzyme A <=> CoA + 3-Hydroxyoctadecadienoylcarnitine in the cytosol. Production of 3-Hydroxyoctadecadienoylcarnitine, encoded by (CPT1C) or (CPT1A) or (CPT1B).
- 3-Hydroxyoctadecadienoylcarnitine [cytosol] => 3-Hydroxyoctadecadienoylcarnitine [extracellular space]. Transport of 3-Hydroxyoctadecadienoyl Carnitine into Extra Cellular Space, no gene assigned. detected in FAO disorders
- L-Carnitine + (S)-3-Hydroxyoctadecanoyl Coenzyme A <=> CoA + 3-Hydroxyoctadecanoyl Carnitine in the cytosol. Production of 3-Hydroxyoctadecanoylcarnitine, encoded by (CPT1C) or (CPT1A) or (CPT1B).
- 3-Hydroxyoctadecanoyl Carnitine [cytosol] => 3-Hydroxyoctadecanoyl Carnitine [extracellular space]. Transport of 3-Hydroxyoctadecanoyl Carnitine into Extra Cellular Space, no gene assigned. elevated in LCHAD and TFP deficiency.
- Propanoyl Coenzyme A + L-Carnitine <=> CoA + O-Propanoylcarnitine in the cytosol. Production of Propionylcarnitine, encoded by (CPT1C) or (CPT1A) or (CPT1B).
- O-Propanoylcarnitine [cytosol] <=> O-Propanoylcarnitine [mitochondrion]. Transport into the Mitochondria from Cytosol (Carnitine), encoded by SLC25A20.
- L-Carnitine + (R)-3-Hydroxybutanoyl Coenzyme A <=> CoA + 3-Hydroxy Butyryl Carnitine in the cytosol. Production of 3-Hydroxybytyryl Carnitinec, encoded by (CPT1C) or (CPT1A) or (CPT1B).
- 3-Hydroxy Butyryl Carnitine [cytosol] => 3-Hydroxy Butyryl Carnitine [extracellular space]. Transport of 3-Hydroxy Butyryl Carnitine into Extra Cellular Space, no gene assigned. mitochondrial aceto acetyl coA thiolase deficiency, high levels of 3-hydroxy butyryl carnitine in urine. In SCHAD high blood levels of 3-hydroxy butyryl carnitine.
- L-Carnitine + Isovaleryl Coenzyme A <=> CoA + Isovaleryl Carnitine in the cytosol. Production of Isovalerylcarnitine, encoded by (CPT1C) or (CPT1A) or (CPT1B).
- Isovaleryl Carnitine [cytosol] => Isovaleryl Carnitine [extracellular space]. Transport of Isovaleryl Carnitine into the Extra Cellular Space, no gene assigned. elevated in beta kto thiolase deficiency, SCAD
- L-Carnitine + 2-Methylcrotonoyl Coenzyme A <=> CoA + Tiglyl Carnitine in the cytosol. Production of Tiglylcarnitine, encoded by (CPT1C) or (CPT1A) or (CPT1B).
- Tiglyl Carnitine [cytosol] => Tiglyl Carnitine [extracellular space]. Transport of Tiglyl Carnitine into the Extra Cellular Fluid, no gene assigned. beta keto thiolase deficiency, urine analysis shows high levels of tiglyl carnitine. Flushed out of the body and excreted in the urine.
- L-Carnitine + Hexanoyl Coenzyme A (N-C6:0Coenzyme A) <=> CoA + Hexanoyl Carnitine in the cytosol. Production of Hexanoylcarnitine, encoded by (CPT1C) or (CPT1A) or (CPT1B).
- Hexanoyl Carnitine [cytosol] => Hexanoyl Carnitine [extracellular space]. Transport of Hexanoyl Carnitine into the Extra Cellular Fluid, no gene assigned. elevated in MCAD
- L-Carnitine + Adipoyl Coenzyme A <=> CoA + Adipoyl Carnitine in the cytosol. Production of Adipoylcarnitine, encoded by (CPT1C) or (CPT1A) or (CPT1B).
- Adipoyl Carnitine [peroxisome] <=> Adipoyl Carnitine [cytosol]. Transport of Adipoyl Carnitine into Cytosol, encoded by SLC25A20. acyl carnitines transported by CACT.
- Adipoyl Carnitine [cytosol] => Adipoyl Carnitine [extracellular space]. Transport of Adipoyl Carnitine into the Extra Cellular Fluid, no gene assigned. elevated in HMG coA lyase deficiency
- L-Carnitine + Octanoyl Coenzyme A (N-C8:0 Coenzyme A) <=> CoA + Octanoyl Carnitine in the cytosol. Production of Octanoylcarnitine, encoded by (CPT1C) or (CPT1A) or (CPT1B).
- Octanoyl Carnitine [cytosol] => Octanoyl Carnitine [extracellular space]. Transport of Octanoyl Carnitine into the Extra Cellular Space, no gene assigned. elevated in MCAD
- L-Carnitine + Octenoyl Coenzyme A <=> CoA + Octenoyl Carnitine in the cytosol. Production of Ocetenoylcarnitine, encoded by (CPT1C) or (CPT1A) or (CPT1B).
- Octenoyl Carnitine [cytosol] => Octenoyl Carnitine [extracellular space]. Transport of Octenoyl Carnitine into the Extra Cellular Space, no gene assigned. VLCAD biomarker C14:1/C8:1 in serum
- L-Carnitine + Suberyl Coenzyme A <=> CoA + Suberyl Carnitine in the cytosol. Production of Suberylcarnitine, encoded by (CPT1C) or (CPT1A) or (CPT1B).
- Suberyl Carnitine [cytosol] => Suberyl Carnitine [extracellular space]. Transport of Suberyl Carnitine into the Extra Cellular Space, no gene assigned. elevated urinary levels in dicarboxylic aciduria
- Suberyl Carnitine [peroxisome] <=> Suberyl Carnitine [cytosol]. Transport of Suberyl Carnitine into Cytosol, encoded by SLC25A20. acyl carnitines transported by CACT.
- L-Carnitine + Dodecanedioyl Coenzyme A <=> CoA + Dodecanedioyl Carnitine in the cytosol. Formation of Dodecanedioyl Carnitine, encoded by (CPT1C) or (CPT1A) or (CPT1B). elevated in urine in C-12 dicarboxylic aciduria
- Dodecanedioyl Carnitine [cytosol] => Dodecanedioyl Carnitine [extracellular space]. Excretion of Dodecanedioyl Carnitine, no gene assigned. elevated in urine in C-12 dicarboxylic aciduria
- Dodecanedioyl Carnitine [peroxisome] <=> Dodecanedioyl Carnitine [cytosol]. Transport of Dodecanedioyl Carnitine into Cytosol, encoded by SLC25A20. acyl carnitines transported by CACT.
- L-Carnitine + Malonyl Coenzyme A <=> CoA + Malonyl Carnitine in the cytosol. Malonylcoa->Malonylcarnitine, encoded by (CPT1C) or (CPT1A) or (CPT1B). due to deficiency of malonyl coA decarboxylase enzyme,malonyl coA cannot be converted back
- Malonyl Carnitine [cytosol] => Malonyl Carnitine [extracellular space]. Transport of Malonyl Carnitine into Extra Cellular Space, no gene assigned. elevated in malonyl coa carboxylase deficiency
- L-Carnitine + Succinyl Coenzyme A <=> CoA + Succinyl Carnitine in the cytosol. Succ->C4Dcc, encoded by (CPT1C) or (CPT1A) or (CPT1B).
- Succinyl Carnitine [peroxisome] <=> Succinyl Carnitine [cytosol]. Transport of Succinyl Carnitine into Cytosol, encoded by SLC25A20. acyl carnitines transported by CACT.
- Succinyl Carnitine [cytosol] => Succinyl Carnitine [extracellular space]. Transport of Succinyl Carnitine into the Extra Cellular Space, no gene assigned. biomarker in methyl malonyl coA mutase deficiency
- H+ + L-Carnitine + Glutaryl Coenzyme A <=> CoA + Glutaryl Carnitine in the cytosol. Production of Glutaryl Carnitine, encoded by (CPT1C) or (CPT1A) or (CPT1B). 1.2.4.2 is the E.C no.due to the absence of glutaryl coA dehydrogenase, glutaryl coA accumulates and combines with free carnitine forming glutaryl carnitine.C5DC then excreated in urine.
- Glutaryl Carnitine [cytosol] => Glutaryl Carnitine [extracellular space]. Transport of Glutaryl Carnitine into the Extra Cellular Fluid, no gene assigned. elevated in GA-1
- L-Carnitine + 3-Hydroxyisovaleryl Coenzyme A <=> CoA + 3-Hydroxy-Isovaleryl Carnitine in the cytosol. (3-Hydroxyisovalerylcoa->3-Hydroxyisovalerylcarnitine), encoded by (CPT1C) or (CPT1A) or (CPT1B). deficiency of 3-methylcrotonylcoa carboxylase.clinica chimica acta 240 (1995) 35-51
- 3-Hydroxy-Isovaleryl Carnitine [cytosol] => 3-Hydroxy-Isovaleryl Carnitine [extracellular space]. Transport of 3-Hydroxy-Isovaleryl Carnitine into Extra Cellular Space, no gene assigned. elevated in beta keto thiolase deficiency, multiple carboxylase deficiency, MHBD, 3-MCC, HMGcoa lyase deficiency and methyl-glutaconyl hydratase deficiency.
- L-Carnitine + 11-Octadecenoyl Coenzyme A <=> CoA + 11-Octadecenoyl Carnitine in the cytosol. Transport of 11-Octadecenoyl Carnitine into the Mitochondrial Matrix, encoded by (CPT1C) or (CPT1A) or (CPT1B).
- 11-Octadecenoyl Carnitine [cytosol] <=> 11-Octadecenoyl Carnitine [mitochondrion]. Transport of 11-Octadecenoyl Carnitine into the Mitochondrial Matrix, encoded by SLC25A20.
- CoA + 11-Octadecenoyl Carnitine <=> L-Carnitine + 11-Octadecenoyl Coenzyme A in the mitochondrion. Transport of 11-Octadecenoyl Carnitine into the Mitochondrial Matrix, encoded by CPT2.
- CoA + Butyryl Carnitine <=> Butanoyl Coenzyme A + L-Carnitine in the mitochondrion. Transport of Butyryl Carnitine in the Mitochondrial Matrix for Final Hydrolysis, encoded by CPT2. CPT-2 reaction
- H2O + NAD+ + CoA + FAD + Butanoyl Coenzyme A => H+ + NADH + 2 Acetyl Coenzyme A + FADH2 in the mitochondrion. Fatty Acid Beta Oxidation (C4->C2), Mitochondrial, encoded by (ACAA2) and (ECHS1) and (HADH) and (ACADS).
- CoA + Octadecenoyl Carnitine (Hypothetical, Position Of Double Bond Unknown) <=> L-Carnitine + Octadecenoyl Coenzyme A in the mitochondrion. Transport of Octadecenoyl Coenzyme A into Mitochondrial Matrix, encoded by CPT2.
- H2O + FAD + Octadecenoyl Coenzyme A => FADH2 + 3-Hydroxyoctadecenoyl Coenzyme A in the mitochondrion. Fatty Acid Beta Oxidation (C18:1->C18:1Oh), Mitochondrial, encoded by (HADHA) and (ACADVL).
- 3-Hydroxyoctadecenoyl Coenzyme A [mitochondrion] <=> 3-Hydroxyoctadecenoyl Coenzyme A [cytosol]. Transport of 3-Hydroxyoctadecenoylcoa from Mitochondria into the Cytosol, encoded by DBI. acyl coA binding protein is localized in cytosol, nucelus, golgi, E.R., mitochondrial inter memebrane space. In mitochondria its released when the integrity of the organelle is compromised. It has wide role in lipid metabolism, also acts as a coA transporter between different cellular compartments. can transport accumulated acyl coAs from cutosol into mitochondria for beta oxidation or into cytosol for either transport into other compartemnts or for elliciting signalling cascades.
- 5 H2O + 5 NAD+ + 5 CoA + 4 FAD + 11-Octadecenoyl Coenzyme A => 5 H+ + 5 NADH + 5 Acetyl Coenzyme A + 4 FADH2 + Octanoyl Coenzyme A (N-C8:0 Coenzyme A) in the mitochondrion. Beta Oxidation Fatty Acid (EC 4.2.1.74), encoded by (ACADM) or (ACADS). _5 rounds of beta ox, 1 loss of degree of unsat -> 4 fad oxidized c18:1 -> c8:0 4 step FAO lumped for 2 rounds  also includes EC 1.1.1.35, 1.1.1.211, 1.3.3.6, 4.2.1.17, 4.2.1.74 NJ
- Ubiquinone-10 + Octanoyl Coenzyme A (N-C8:0 Coenzyme A) => Ubiquinol-10 + (2E)-Octenoyl Coenzyme A in the mitochondrion. Acyl-CoA Oxidase (EC 1.3.3.6), encoded by (ACOX1) or (ACOX3).
- H2O + NAD+ + CoA + FAD + Octanoyl Coenzyme A (N-C8:0 Coenzyme A) => H+ + NADH + Acetyl Coenzyme A + FADH2 + Hexanoyl Coenzyme A (N-C6:0Coenzyme A) in the mitochondrion. Fatty Acid Beta Oxidation (C8->C6), Mitochondrial, encoded by (ACAA2) and (ECHS1) and (HADH) and (ACADM).
- H2O + NAD+ + CoA + FAD + Hexanoyl Coenzyme A (N-C6:0Coenzyme A) => H+ + NADH + Acetyl Coenzyme A + FADH2 + Butanoyl Coenzyme A in the mitochondrion. Fatty Acid Beta Oxidation (C6->C4), Mitochondrial, encoded by (ACAA2) and (ECHS1) and (HADH) and (ACADM).
- Hexanoyl Coenzyme A (N-C6:0Coenzyme A) [mitochondrion] => Hexanoyl Coenzyme A (N-C6:0Coenzyme A) [cytosol]. Transport of Hexanoyl Coenzyme A (N-C6:0CoA) from Mitochondria into Cytosol, encoded by DBI. acyl coA binding protein is localized in cytosol, nucelus, golgi, E.R., mitochondrial inter memebrane space. In mitochondria its released when the integrity of the organelle is compromised. It has wide role in lipid metabolism, also acts as a coA transporter between different cellular compartments. can transport accumulated acyl coAs from cutosol into mitochondria for beta oxidation or into cytosol for either transport into other compartemnts or for elliciting signalling cascades.
- H2O + Hexanoyl Coenzyme A (N-C6:0Coenzyme A) <=> H+ + CoA + Hexanoate (N-C6:0) in the cytosol. Acylcoa Hydrolase, Cytosolic (EC 3.1.2.2), no gene assigned.
- H2O + Hexanoyl Coenzyme A (N-C6:0Coenzyme A) => H+ + CoA + Caproic Acid in the cytosol. Formation of Hexanoic Acid, no gene assigned. 5-OH-hexanoic acid, found in patients urine was considered to arise from the (w-1) oxidation of accumulating hexanoic acid, and a xenobiotic origin was also considered probable.
- Oxygen + H+ + NADPH + Caproic Acid => H2O + NADP+ + 5-Hydroxyhexanoic Acid in the cytosol. Formation of 5-Hydroxy-Hexanoate, no gene assigned. 5-OH-hexanoic acid, found in patients urine was considered to arise from the (w-1) oxidation of accumulating hexanoic acid, and a xenobiotic origin was also considered probable.
- H2O + Hexanoyl Coenzyme A (N-C6:0Coenzyme A) => H+ + CoA + Hexanoate (N-C6:0) in the mitochondrion. Acyl-Coenzyme A Hydrolase, Mitochondrial, no gene assigned.
- FAD + Hexanoyl Coenzyme A (N-C6:0Coenzyme A) => FADH2 + Trans-Hex-2-Enoyl Coenzyme A in the mitochondrion. 2-Methyl-Branched-Chain-Enoyl Coenzyme A Reductase (EC 1.3.8.5), encoded by ACADSB.
- H2O + NAD+ + CoA + Trans-Hex-2-Enoyl Coenzyme A => H+ + NADH + Acetyl Coenzyme A + Butanoyl Coenzyme A in the mitochondrion. Fatty Acid Beta Oxidation (C6:1->C4:0), Mitochondrial, encoded by (ACAA2) and (ECHS1) and (HADH).
- FAD + Octanoyl Coenzyme A (N-C8:0 Coenzyme A) => FADH2 + (2E)-Octenoyl Coenzyme A in the mitochondrion. Medium-Chain Acyl Coenzyme A Dehydrogenase (EC 1.3.8.7, 1.3.99.-), encoded by (ACAD9) or (ACADM).
- H2O + NAD+ + CoA + FAD + 11-Octadecenoyl Coenzyme A => H+ + NADH + Acetyl Coenzyme A + FADH2 + Palmitoleyl Coenzyme A in the mitochondrion. Fatty Acid Beta Oxidation (C18:1->C16:1), Mitochondrial, encoded by (HADHA) and (HADHB) and (ACADVL). mitochondrial beta oxidation
- 4 H2O + 4 NAD+ + 4 CoA + 3 FAD + Palmitoleyl Coenzyme A => 4 H+ + 4 NADH + 4 Acetyl Coenzyme A + 3 FADH2 + Octanoyl Coenzyme A (N-C8:0 Coenzyme A) in the mitochondrion. Beta Oxidation Fatty Acid (EC 4.2.1.74), encoded by (ACADM) or (ACADS). _4 rounds of beta ox, 1 loss of degree of unsat -> only 3 fad oxidized c16:1 -> c8:0 4 step FAO lumped for 2 rounds  also includes EC 1.1.1.35, 1.1.1.211, 1.3.3.6, 4.2.1.17, 4.2.1.74 NJ
- FAD + Palmitoleyl Coenzyme A <=> FADH2 + Trans,Cis-Hexadeca-2,9-Dienoyl Coenzyme A in the mitochondrion. RE2913M (EC 1.3.99.3), encoded by (ACADL) or (ACADM) or (ACADSB) or (ACOX1).
- H2O + Trans,Cis-Hexadeca-2,9-Dienoyl Coenzyme A <=> (S)-3-Hydroxypalmitoleoyl Coenzyme A in the mitochondrion. Enoyl Coenzyme A Hydratase (EC 4.2.1.17), encoded by (ECHS1) or (EHHADH) or (HADHA) or (HADHB).
- NAD+ + (S)-3-Hydroxypalmitoleoyl Coenzyme A <=> H+ + NADH + 3-Oxopalmitoleoyl Coenzyme A in the mitochondrion. 3-Hydroxyacyl Coenzyme A Dehydrogenase (EC 1.1.1.35), encoded by (EHHADH) or (HSD17B10) or (HADHA) or (HADHB) or (HADH) or (HSD17B4).
- H2O + NAD+ + CoA + FAD + Palmitoleyl Coenzyme A => H+ + NADH + Acetyl Coenzyme A + FADH2 + 7-Tetradecenoyl Coenzyme A in the mitochondrion. Fatty Acid Beta Oxidation (C16:1->C14:1), Mitochondrial, encoded by (HADHA) and (HADHB) and (ACADVL). mitochondrial beta oxidation
- H2O + NAD+ + CoA + FAD + 7-Tetradecenoyl Coenzyme A => H+ + NADH + Acetyl Coenzyme A + FADH2 + 5-Dodecenoyl Coenzyme A in the mitochondrion. Fatty Acid Beta Oxidation (C14:1->C12:1), Mitochondrial, encoded by (HADHA) and (HADHB) and (ACADVL). mitochondrial beta oxidation
- H2O + NAD+ + CoA + FAD + 5-Dodecenoyl Coenzyme A => H+ + NADH + Acetyl Coenzyme A + FADH2 + 3-Decenoyl Coenzyme A in the mitochondrion. Fatty Acid Beta Oxidation (C12:1->C10:1), Mitochondrial, encoded by (ACAA2) and (ECHS1) and (HADH) and (ACADM). mitochondrial beta oxidation
- H2O + FAD + 7-Tetradecenoyl Coenzyme A => FADH2 + 3-Hydroxy Tetradecenoyl-7 Coenzyme A in the mitochondrion. Fatty Acid Beta Oxidation (C14:1->C14:1Oh), Mitochondrial, encoded by (HADHA) and (ACADVL).
- 3-Hydroxy Tetradecenoyl-7 Coenzyme A [mitochondrion] <=> 3-Hydroxy Tetradecenoyl-7 Coenzyme A [cytosol]. Transport of 3-Hydroxytetradecenoyl Coenzyme A from Mitochondria into Cytosol, encoded by DBI. acyl coA binding protein is localized in cytosol, nucelus, golgi, E.R., mitochondrial inter memebrane space. In mitochondria its released when the integrity of the organelle is compromised. It has wide role in lipid metabolism, also acts as a coA transporter between different cellular compartments. can transport accumulated acyl coAs from cutosol into mitochondria for beta oxidation or into cytosol for either transport into other compartemnts or for elliciting signalling cascades.
- H2O + FAD + Palmitoleyl Coenzyme A => FADH2 + 3-Hydroxyhexadecenoyl Coenzyme A in the mitochondrion. Production of 3-Hydroxyhexadecenoylcoa, encoded by (HADHA) and (ACADVL).
- 3-Hydroxyhexadecenoyl Coenzyme A [mitochondrion] <=> 3-Hydroxyhexadecenoyl Coenzyme A [cytosol]. Transport of 3-Hydroxyhexadecenoylcoa from Mitochondria into the Cytosol, encoded by DBI. acyl coA binding protein is localized in cytosol, nucelus, golgi, E.R., mitochondrial inter memebrane space. In mitochondria its released when the integrity of the organelle is compromised. It has wide role in lipid metabolism, also acts as a coA transporter between different cellular compartments. can transport accumulated acyl coAs from cutosol into mitochondria for beta oxidation or into cytosol for either transport into other compartemnts or for elliciting signalling cascades.
- L-Carnitine + Octadecenoyl Coenzyme A <=> CoA + Octadecenoyl Carnitine (Hypothetical, Position Of Double Bond Unknown) in the cytosol. Transport of Octadecenoyl Coenzyme A into Mitochondrial Matrix, encoded by (CPT1C) or (CPT1A) or (CPT1B).
- Octadecenoyl Carnitine (Hypothetical, Position Of Double Bond Unknown) [cytosol] <=> Octadecenoyl Carnitine (Hypothetical, Position Of Double Bond Unknown) [mitochondrion]. Transport of Octadecenoyl Coenzyme A into Mitochondrial Matrix, encoded by SLC25A20.
- L-Carnitine + 13Z-Octadecenoyl Coenzyme A <=> CoA + L-Oleoylcarnitine in the cytosol. Carnitine O-Palmitoyltransferase (EC 2.3.1.21), encoded by (CPT1C) or (CPT1A) or (CPT1B).
- 6 H2O + 6 NAD+ + 6 CoA + 6 FAD + Myristoyl Coenzyme A => 6 H+ + 6 NADH + 7 Acetyl Coenzyme A + 6 FADH2 in the mitochondrion. Beta Oxidation of Long Chain Fatty Acid (EC 1.3.99.3), encoded by (ACADM) or (ACADS). TV Other enzymes: 1.3.3.6, 4.2.1.74, 4.2.1.17, 1.1.1.35, 1.1.1.211
- NADP+ + Myristoyl Coenzyme A <=> H+ + NADPH + (2E)-Tetradecenoyl Coenzyme A in the mitochondrion. Trans-Tetradec-2-Enoyl Coenzyme A Reductase (EC 1.3.1.38), encoded by (MECR) or (PECR).
- H2O + (2E)-Tetradecenoyl Coenzyme A => (S)-3-Hydroxytetradecanoyl Coenzyme A in the mitochondrion. (S)-3-Hydroxytetradecanoyl Coenzyme A Hydro-Lyase (EC 4.2.1.17), encoded by (ECHS1) and (EHHADH) and (HADHA).
- NAD+ + (S)-3-Hydroxytetradecanoyl Coenzyme A => H+ + NADH + 3-Oxotetradecanoyl Coenzyme A in the mitochondrion. (S)-3-Hydroxytetradecanoyl Coenzyme A:NAD+ Oxidoreductase (EC 1.1.1.35), encoded by (EHHADH) and (HADHA) and (HADH).

Subsystem: Fatty acid oxidation